AGORA2 Helicobacter pylori Hp A 14: Cell wall biosynthesis
Organism: Helicobacter pylori Hp A 14
35 reactions and 26 genes.
Reactions are grouped by the subsystem they have in other AGORA2 strains.

1. R07384
   CMP + 2 H+ + Plasmenylethanolamine <-> 1-Alkenyl-2-acylglycerol + CDP-ethanolamine(1-)  (cytoplasm)
   Genes: AYS46_RS03565 or WP_000967112.1

2. Ethanolamine ammonia-lyase, EC 4.3.1.7
   Ethanolamine -> Acetaldehyde + Ammonium  (cytoplasm)
   Genes: WP_000893853.1 or AYS46_RS05050

3. glucosamine-1-phosphate N-acetyltransferase, EC 2.3.1.157
   Acetyl-CoA + D-Glucosamine 1-phosphate -> N-Acetyl-D-glucosamine 1-phosphate + CoA + H+  (cytoplasm)
   Genes: 992054.3.650_5_4.peg

4. glutamine synthetase (uaaAgld), EC 6.3.1.2
   ATP + Ammonium + Undecaprenyl-diphospho-N-acetylmuramoyl-(N-acetylglucosamine)-L-alanyl-D-glutamyl-L-lysyl-D-alanyl-D-alanine -> ADP + H+ + phosphate + Undecaprenyl-diphospho-N-acetylmuramoyl-(N-acetylglucosamine)-L-alanyl-D-glutaminyl-L-lysyl-D-alanyl-D-alanine  (cytoplasm)
   Genes: AYS46_RS03710

5. Hexadecanoyl(palmitoyl)-glycerol-3-phosphate O-acyltransferase
   Glycerol 3-phosphate + fa6coa,Iso-C16:0 CoA Isohexadecanoyl-CoA <-> 1-hexadecanoyl-sn-glycerol 3-phosphate + CoA  (cytoplasm)
   Genes: WP_001886019.1 or (AYS46_RS00820 and AYS46_RS06850)

6. phosphoglucosamine mutase, EC 5.4.2.10
   D-Glucosamine 1-phosphate <-> D-Glucosamine 6-phosphate  (cytoplasm)
   Genes: 992054.3.1242_3.peg or 992054.3.47_3.peg

7. Stearoyl-glycerol-3-phosphate O-acyltransferase
   Glycerol 3-phosphate + Stearoyl-CoA (n-C18:0CoA) -> 1-octadecanoyl-sn-glycerol 3-phosphate + CoA  (cytoplasm)
   Genes: WP_001886019.1 or (AYS46_RS00820 and AYS46_RS06850)

8. Tetradecanoyl-CoA(myristoyl)-glycerol-3-phosphate O-acyltransferase
   Glycerol 3-phosphate + Tetradecanoyl-CoA (n-C14:0CoA) <-> 1-tetradecanoyl-sn-glycerol 3-phosphate + CoA  (cytoplasm)
   Genes: WP_001886019.1 or (AYS46_RS00820 and AYS46_RS06850)

9. DTDP-4-Dehydrorhamnose 3, 5-Epimerase, EC 5.1.3.13
   dTDP-4-dehydro-6-deoxy-alpha-D-glucose(2-) -> dTDP-4-dehydro-6-deoxy-L-mannose(2-)  (cytoplasm)

10. myristoyl-lipoteichoic acid synthesis (n=24), linked, N-acetylglucosamine substituted, EC 2.7.8.-
   Myristoyllipoteichoic acid (n=24), linked, unsubstituted + 24 UDP-N-acetyl-alpha-D-glucosamine(2-) <-> 24 H+ + Myristoyllipoteichoic acid (n=24), linked, N-acetyl-D-glucosamine + 24 UDP  (cytoplasm)
   Genes: AYS46_RS07300

11. palmitoyl-lipoteichoic acid synthesis (n=24), linked, N-acetylglucosamine substituted, EC 2.7.8.-
   Palmitoyllipoteichoic acid (n=24), linked, unsubstituted + 24 UDP-N-acetyl-alpha-D-glucosamine(2-) <-> 24 H+ + Palmitoyllipoteichoic acid (n=24), linked, N-acetyl-D-glucosamine + 24 UDP  (cytoplasm)
   Genes: AYS46_RS07300

12. stearoyl-lipoteichoic acid synthesis (n=24), linked, N-acetylglucosamine substituted, EC 2.7.8.-
   Stearoyllipoteichoic acid (n=24), linked, unsubstituted + 24 UDP-N-acetyl-alpha-D-glucosamine(2-) <-> 24 H+ + Stearoyllipoteichoic acid (n=24), linked, N-acetyl-D-glucosamine + 24 UDP  (cytoplasm)
   Genes: AYS46_RS07300

13. anteisopentadecanoyl-lipoteichoic acid synthesis (n=24), linked, N-acetylglucosamine substituted, EC 2.7.8.-
   Anteisopentadecanoyllipoteichoic acid (n=24), linked, unsubstituted + 24 UDP-N-acetyl-alpha-D-glucosamine(2-) <-> Anteisopentadecanoyllipoteichoic acid (n=24), linked, N-acetyl-D-glucosamine + 24 H+ + 24 UDP  (cytoplasm)
   Genes: AYS46_RS07300

14. anteisoheptadecanoyl-lipoteichoic acid synthesis (n=24), linked, N-acetylglucosamine substituted, EC 2.7.8.-
   Anteisoheptadecanoyllipoteichoic acid (n=24), linked, unsubstituted + 24 UDP-N-acetyl-alpha-D-glucosamine(2-) <-> Anteisoheptadecanoyllipoteichoic acid (n=24), linked, N-acetyl-D-glucosamine + 24 H+ + 24 UDP  (cytoplasm)
   Genes: AYS46_RS07300

15. isotetradecanoyl-lipoteichoic acid synthesis (n=24), linked, N-acetylglucosamine substituted, EC 2.7.8.-
   Isotetradecanoyllipoteichoic acid (n=24), linked, unsubstituted + 24 UDP-N-acetyl-alpha-D-glucosamine(2-) <-> 24 H+ + Isotetradecanoyllipoteichoic acid (n=24), linked, N-acetyl-D-glucosamine + 24 UDP  (cytoplasm)
   Genes: AYS46_RS07300

16. isopentadecanoyl-lipoteichoic acid synthesis (n=24), linked, N-acetylglucosamine substituted, EC 2.7.8.-
   Isopentadecanoyllipoteichoic acid (n=24), linked, unsubstituted + 24 UDP-N-acetyl-alpha-D-glucosamine(2-) <-> 24 H+ + Isopentadecanoyllipoteichoic acid (n=24), linked, N-acetyl-D-glucosamine + 24 UDP  (cytoplasm)
   Genes: AYS46_RS07300

17. isohexadecanoyl-lipoteichoic acid synthesis (n=24), linked, N-acetylglucosamine substituted, EC 2.7.8.-
   Isohexadecanoyllipoteichoic acid (n=24), linked, unsubstituted + 24 UDP-N-acetyl-alpha-D-glucosamine(2-) <-> 24 H+ + Isohexadecanoyllipoteichoic acid (n=24), linked, N-acetyl-D-glucosamine + 24 UDP  (cytoplasm)
   Genes: AYS46_RS07300

18. isoheptadecanoyl-lipoteichoic acid synthesis (n=24), linked, N-acetylglucosamine substituted, EC 2.7.8.-
   Isoheptadecanoyllipoteichoic acid (n=24), linked, unsubstituted + 24 UDP-N-acetyl-alpha-D-glucosamine(2-) <-> 24 H+ + Isoheptadecanoyllipoteichoic acid (n=24), linked, N-acetyl-D-glucosamine + 24 UDP  (cytoplasm)
   Genes: AYS46_RS07300

19. UDP-N-acetylenolpyruvoylglucosamine reductase, EC 1.1.1.158
   H+ + NADPH + UDP-N-acetyl-3-O-(1-carboxyvinyl)-D-glucosamine -> NADP+ + UDP-N-acetylmuramate  (cytoplasm)
   Genes: WP_000890978.1 or AYS46_RS06285

20. UDP-N-acetylmuramoyl-L-alanine synthetase, EC 6.3.2.8
   L-alanine + ATP + UDP-N-acetylmuramate -> ADP + H+ + phosphate + UDP-N-acetylmuramoyl-L-alanine  (cytoplasm)
   Genes: AYS46_RS04090 or WP_000897493.1

21. UDP-N-acetylmuramoyl-L-alanyl-D-glutamate synthetase, EC 6.3.2.9
   ATP + D-Glutamate + UDP-N-acetylmuramoyl-L-alanine -> ADP + H+ + phosphate + UDP-N-acetylmuramoyl-L-alanyl-D-glutamate  (cytoplasm)
   Genes: AYS46_RS03570 or WP_000703428.1

22. UDP-N-acetylmuramoyl-L-alanyl-D-glutamate:L-lysine ligase
   ATP + L-lysine + UDP-N-acetylmuramoyl-L-alanyl-D-glutamate <-> ADP + H+ + phosphate + UDP-N-acetylmuramoyl-L-alanyl-alpha-D-glutamyl-L-lysine  (cytoplasm)
   Genes: AYS46_RS02715 or WP_000816600.1

23. UDP-N-acetylmuramoyl-L-alanyl-D-glutamyl-meso-2,6-diaminopimelate synthetase, EC 6.3.2.13
   meso-2,6-Diaminoheptanedioate + ATP + UDP-N-acetylmuramoyl-L-alanyl-D-glutamate -> ADP + H+ + phosphate + UDP-N-acetylmuramoyl-L-alanyl-D-gamma-glutamyl-meso-2,6-diaminopimelate  (cytoplasm)
   Genes: AYS46_RS06770

24. UDP-N-acetylmuramoyl-L-alanyl-D-glutamyl-meso-2,6-diaminopimeloyl-D-alanyl-D-alanine synthetase, EC 6.3.2.15
   D-Alanyl-D-alanine + ATP + UDP-N-acetylmuramoyl-L-alanyl-D-gamma-glutamyl-meso-2,6-diaminopimelate -> ADP + H+ + phosphate + UDP-N-acetylmuramoyl-L-alanyl-D-glutamyl-meso-2,6-diaminopimeloyl-D-alanyl-D-alanine  (cytoplasm)

25. phospho-N-acetylmuramoyl-pentapeptide-transferase (meso-2,6-diaminopimelate), EC 2.7.8.13
   Undecaprenyl phosphate + UDP-N-acetylmuramoyl-L-alanyl-D-glutamyl-meso-2,6-diaminopimeloyl-D-alanyl-D-alanine -> Undecaprenyl-diphospho-N-acetylmuramoyl-L-alanyl-D-glutamyl-meso-2,6-diaminopimeloyl-D-alanyl-D-alanine + UMP  (cytoplasm)
   Genes: AYS46_RS03565 or WP_000967112.1

26. UDP-N-acetylglucosamine-N-acetylmuramyl-(pentapeptide)pyrophosphoryl-undecaprenol N-acetylglucosamine transferase, EC 2.4.1.227
   UDP-N-acetyl-alpha-D-glucosamine(2-) + Undecaprenyl-diphospho-N-acetylmuramoyl-L-alanyl-D-glutamyl-meso-2,6-diaminopimeloyl-D-alanyl-D-alanine -> H+ + Undecaprenyl-diphospho-N-acetylmuramoyl-(N-acetylglucosamine)-L-ala-D-glu-meso-2,6-diaminopimeloyl-D-ala-D-ala + UDP  (cytoplasm)
   Genes: AYS46_RS05270 or WP_000666605.1

27. glutamine synthetase (uaagmda), EC 6.3.1.2
   ATP + Ammonium + Undecaprenyl-diphospho-N-acetylmuramoyl-(N-acetylglucosamine)-L-ala-D-glu-meso-2,6-diaminopimeloyl-D-ala-D-ala -> ADP + H+ + phosphate + Undecaprenyl-diphospho-N-acetylmuramoyl-(N-acetylglucosamine)-L-alanyl-D-glutaminyl-meso-2,6-diaminopimeloyl-D-alanyl-D-alanine  (cytoplasm)
   Genes: AYS46_RS03710

28. Peptidoglycan subunit synthesis
   Peptidoglycan polymer (n-1 subunits) + H+ + Undecaprenyl-diphospho-N-acetylmuramoyl-(N-acetylglucosamine)-L-ala-D-glu-meso-2,6-diaminopimeloyl-D-ala-D-ala -> Peptidoglycan polymer (n subunits) + CO2 + Undecaprenyl diphosphate  (cytoplasm)
   Genes: AYS46_RS03960

29. undecaprenyl-diphosphatase, EC 3.6.1.27
   H2O + Undecaprenyl diphosphate -> H+ + phosphate + Undecaprenyl phosphate  (cytoplasm)

30. UDP-N-acetylglucosamine:undecaprenylphosphate N-acetylglucosamine -1-phosphate transferase, EC 2.7.8.33
   UDP-N-acetyl-alpha-D-glucosamine(2-) + Undecaprenyl phosphate -> UMP + Undecaprenyl diphospho N-acetyl-glucosamine  (cytoplasm)
   Genes: AYS46_RS07300

31. phospho-N-acetylmuramoyl-pentapeptide-transferase (gamma-glutamate), EC 2.7.8.13
   UDP-N-acetylmuramoyl-L-alanyl-gamma-D-glutamyl-L-lysyl-D-alanyl-D-alanine + Undecaprenyl phosphate -> Undecaprenyl-diphospho-N-acetylmuramoyl-L-alanyl-gamma-D-glutamyl-L-lysyl-D-alanyl-D-alanine + UMP  (cytoplasm)
   Genes: AYS46_RS03565 or WP_000967112.1

32. UDP-N-acetylglucosamine-N-acetylmuramyl-(pentapeptide)pyrophosphoryl-undecaprenol N-acetylglucosamine transferase, EC 2.4.1.227
   Undecaprenyl-diphospho-N-acetylmuramoyl-L-alanyl-gamma-D-glutamyl-L-lysyl-D-alanyl-D-alanine + UDP-N-acetyl-alpha-D-glucosamine(2-) -> H+ + Undecaprenyl-diphospho-N-acetylmuramoyl-(N-acetylglucosamine)-L-alanyl-gamma-D-glutamyl-L-lysyl-D-alanyl-D-alanine + UDP  (cytoplasm)
   Genes: WP_000666605.1 or AYS46_RS05270

33. glutamine synthetase (uaaGgla), EC 6.3.1.2
   ATP + Ammonium + Undecaprenyl-diphospho-N-acetylmuramoyl-(N-acetylglucosamine)-L-alanyl-gamma-D-glutamyl-L-lysyl-D-alanyl-D-alanine -> ADP + H+ + phosphate + Undecaprenyl-diphospho-N-acetylmuramoyl-(N-acetylglucosamine)-L-alanyl-D-isoglutaminyl-L-lysyl-D-alanyl-D-alanine  (cytoplasm)
   Genes: AYS46_RS03710

34. Undecaprenyl diphosphate synthase, EC 2.5.1.31
   Farnesyl diphosphate + 8 Isopentenyl diphosphate -> 8 Diphosphate + Undecaprenyl diphosphate  (cytoplasm)
   Genes: AYS46_RS05625

35. URFGTT, EC 2.1.1.-
   2-Octaprenyl-6-methoxy-1,4-benzoquinone + S-Adenosyl-L-methionine -> 2-Octaprenyl-3-methyl-6-methoxy-1,4-benzoquinone + S-Adenosyl-L-homocysteine + H+  (cytoplasm)
   Genes: 992054.3.1412_13.peg

Genes: AYS46_RS07300, AYS46_RS02715, WP_000816600.1, AYS46_RS03565, WP_000967112.1, WP_000893853.1, AYS46_RS05050, 992054.3.650_5_4.peg, AYS46_RS03710, WP_001886019.1, AYS46_RS00820, AYS46_RS06850, AYS46_RS03960, 992054.3.1242_3.peg, 992054.3.47_3.peg, AYS46_RS06770, WP_000666605.1, AYS46_RS05270, AYS46_RS03570, WP_000703428.1, AYS46_RS04090, WP_000897493.1, WP_000890978.1, AYS46_RS06285, AYS46_RS05625, 992054.3.1412_13.peg